Galactose metabolism in Lactobacillus delbrueckii subsp. jakobsenii
Subsystem of Lactobacillus delbrueckii subsp. jakobsenii ZN7a-9 = DSM 26046 (Tjmoutinho/Lactobacillus), a genome-scale metabolic model of Lactobacillus delbrueckii subsp. jakobsenii. It holds 7 reactions and 8 genes.
The model file names no subsystems; reactions are grouped by the subsystem or pathway that their identifiers have in BiGG, VMH, KEGG or MetaCyc, so a group may be only a fragment of its pathway.

1. UTP:D-Tagatose 6-phosphate 1-phosphotransferase, EC 2.7.1.11
   UTP + D-Tagatose 6-phosphate <=> UDP + H+ + D-Tagatose 1,6-biphosphate  (cytosol)
   Genes: 1217420_._5_._peg_._193 or 1217420_._5_._peg_._194

2. CTP:D-Tagatose 6-phosphate 1-phosphotransferase, EC 2.7.1.11
   CTP + D-Tagatose 6-phosphate <=> H+ + CDP + D-Tagatose 1,6-biphosphate  (cytosol)
   Genes: 1217420_._5_._peg_._193 or 1217420_._5_._peg_._194

3. ATP:D-tagatose-6-phosphate 1-phosphotransferase, EC 2.7.1.11, 2.7.1.144, 2.7.1.56
   ATP + D-Tagatose 6-phosphate <=> ADP + H+ + D-Tagatose 1,6-biphosphate  (cytosol)
   Genes: 1217420_._5_._peg_._129 or (1217420_._5_._peg_._1636 or 1217420_._5_._peg_._765) or (1217420_._5_._peg_._193 or 1217420_._5_._peg_._194)

4. ITP:D-Tagatose 6-phosphate 1-phosphotransferase, EC 2.7.1.11
   ITP + D-Tagatose 6-phosphate <=> H+ + IDP + D-Tagatose 1,6-biphosphate  (cytosol)
   Genes: 1217420_._5_._peg_._193 or 1217420_._5_._peg_._194

5. UDPglucose 4-epimerase, EC 5.1.3.2
   UDP-glucose <=> UDP-galactose  (cytosol)
   Genes: 1217420_._5_._peg_._886

6. UDP-D-galactopyranose furanomutase, EC 5.4.99.9
   UDP-galactose <=> UDP-D-galacto-1,4-furanose  (cytosol)
   Genes: 1217420_._5_._peg_._1371

7. sucrose glucohydrolase, EC 3.2.1.10, 3.2.1.20, 3.2.1.48
   H2O + Sucrose => D-Glucose + D-Fructose  (cytosol)
   Genes: 1217420_._5_._peg_._47

Genes: 1217420_._5_._peg_._193, 1217420_._5_._peg_._194, 1217420_._5_._peg_._129, 1217420_._5_._peg_._1636, 1217420_._5_._peg_._765, 1217420_._5_._peg_._886, 1217420_._5_._peg_._47, 1217420_._5_._peg_._1371